# Biosynthesis of secondary metabolites - Helicobacter pylori PeCan4 (part 2 of 2)
KEGG pathway hpc01110
Organism: Helicobacter pylori PeCan4 (Prokaryotes > Bacteria > Campylobacterota > Helicobacter)
Projected from a reference pathway through KEGG orthologs, so not all of it need apply to this organism.

Further reactions
trans,trans-Farnesyl diphosphate <=> all-trans-Octaprenyl diphosphate. trans,trans-Farnesyl diphosphate + 5 Isopentenyl diphosphate <=> all-trans-Octaprenyl diphosphate + 5 Diphosphate (R09248, EC 2.5.1.90). Catalysed by octaprenyl-diphosphate synthase: HPPC_01215.
Acyl-carrier protein + Malonyl-CoA <=> Malonyl-[acyl-carrier protein]. Malonyl-CoA + Acyl-carrier protein <=> CoA + Malonyl-[acyl-carrier protein] (R01626, EC 2.3.1.39). Catalysed by [acyl-carrier-protein] S-malonyltransferase: HPPC_00455.
Acetyl-CoA <=> Malonyl-CoA. ATP + Acetyl-CoA + HCO3- <=> ADP + Orthophosphate + Malonyl-CoA (R00742, EC 6.4.1.2). Catalysed by acetyl-CoA carboxylase, biotin carboxylase subunit: HPPC_05265; acetyl-CoA carboxylase carboxyl transferase subunit alpha: HPPC_02760; acetyl-CoA carboxylase carboxyl transferase subunit beta: HPPC_04800; acetyl-CoA carboxylase biotin carboxyl carrier protein: HPPC_05260.
Acetate <=> Acetyl-CoA. ATP + Acetate + CoA <=> AMP + Diphosphate + Acetyl-CoA (R00235, EC 6.2.1.1). Catalysed by acetyl-CoA synthetase: HPPC_02025.
Malonyl-CoA <=> Dodecanoyl-[acyl-carrier protein]. Malonyl-CoA + Acetyl-CoA <=> Dodecanoyl-[acyl-carrier protein] (R11671). Catalysed by 3-oxoacyl-[acyl-carrier protein] reductase: fabG (HPPC_02780); enoyl-[acyl-carrier protein] reductase I: HPPC_00975; [acyl-carrier-protein] S-malonyltransferase: HPPC_00455.
L-Aspartate <=> Oxaloacetate. L-Aspartate + 2-Oxoglutarate <=> Oxaloacetate + L-Glutamate (R00355, EC 2.6.1.1). Catalysed by aspartate aminotransferase: HPPC_03440.
Pyruvate <=> Phosphoenolpyruvate. ATP + Pyruvate + H2O <=> AMP + Phosphoenolpyruvate + Orthophosphate (R00199, EC 2.7.9.2). Catalysed by pyruvate, water dikinase: HPPC_00610.
Pyruvate <=> Acetyl-CoA. 2 Reduced ferredoxin + Acetyl-CoA + CO2 + 2 H+ <=> 2 Oxidized ferredoxin + Pyruvate + CoA (R01196, EC 1.2.7.1, 1.2.7.11). Catalysed by pyruvate ferredoxin oxidoreductase alpha subunit: porA (HPPC_05395); pyruvate ferredoxin oxidoreductase beta subunit: HPPC_05400; pyruvate ferredoxin oxidoreductase delta subunit: porD (HPPC_05390); pyruvate ferredoxin oxidoreductase gamma subunit: HPPC_05385; 2-oxoglutarate/2-oxoacid ferredoxin oxidoreductase subunit alpha: oorA (HPPC_02925); 2-oxoglutarate/2-oxoacid ferredoxin oxidoreductase subunit beta: oorB (HPPC_02930).
4-Coumarate <=> 4-Hydroxystyrene. 4-Coumarate <=> 4-Hydroxystyrene + CO2 (R02952, EC 4.1.1.102). Catalysed by flavin prenyltransferase: HPPC_07235.
L-Tyrosine <=> 3-(4-Hydroxyphenyl)pyruvate. L-Tyrosine + 2-Oxoglutarate <=> 3-(4-Hydroxyphenyl)pyruvate + L-Glutamate (R00734, EC 2.6.1.1). Catalysed by aspartate aminotransferase: HPPC_03440.
Dimethylallyl diphosphate <=> tRNA containing 6-isopentenyladenosine. Dimethylallyl diphosphate + tRNA adenine <=> Diphosphate + tRNA containing 6-isopentenyladenosine (R01122, EC 2.5.1.75). Catalysed by tRNA dimethylallyltransferase: miaA (HPPC_06875).
Dimethylallyl diphosphate <=> 1-Hydroxy-2-methyl-2-butenyl 4-diphosphate. Dimethylallyl diphosphate + 2 Oxidized ferredoxin + H2O <=> 1-Hydroxy-2-methyl-2-butenyl 4-diphosphate + 2 Reduced ferredoxin + 2 H+ (R08210, EC 1.17.7.4). Catalysed by 4-hydroxy-3-methylbut-2-en-1-yl diphosphate reductase: ispH.
Chorismate <=> 3-[(1-Carboxyvinyl)oxy]benzoate. Chorismate <=> 3-[(1-Carboxyvinyl)oxy]benzoate + H2O (R10666, EC 4.2.1.151). Catalysed by chorismate dehydratase: HPPC_03935.
3-[(1-Carboxyvinyl)oxy]benzoate <=> 6-Amino-6-deoxyfutalosine. S-Adenosyl-L-methionine + 3-[(1-Carboxyvinyl)oxy]benzoate + H2O <=> 6-Amino-6-deoxyfutalosine + L-Methionine + HCO3- (R10667, EC 2.5.1.120). Catalysed by aminodeoxyfutalosine synthase: HPPC_03515.
6-Amino-6-deoxyfutalosine <=> Dehypoxanthine futalosine. 6-Amino-6-deoxyfutalosine + H2O <=> Dehypoxanthine futalosine + Adenine (R10668, EC 3.2.2.30). Catalysed by adenosylhomocysteine/aminodeoxyfutalosine nucleosidase: HPPC_00450.
Dehypoxanthine futalosine <=> Cyclic dehypoxanthine futalosine. Dehypoxanthine futalosine + S-Adenosyl-L-methionine <=> Cyclic dehypoxanthine futalosine + 5'-Deoxyadenosine + L-Methionine (R08588, EC 1.21.98.1). Catalysed by cyclic dehypoxanthinyl futalosine synthase: HPPC_03505.
Cyclic dehypoxanthine futalosine <=> 1,4-Dihydroxy-6-naphthoate. Cyclic dehypoxanthine futalosine <=> 1,4-Dihydroxy-6-naphthoate + Glycerone (R08589, EC 4.1.99.29). Catalysed by 5,8-dihydroxy-2-naphthoate synthase: HPPC_00775.
6-Amino-6-deoxyfutalosine <=> Futalosine. 6-Amino-6-deoxyfutalosine + H2O <=> Futalosine + Ammonia (R10695, EC 3.5.4.40). Catalysed by aminodeoxyfutalosine deaminase: HPPC_01355.
2-Oxoglutarate <=> Succinyl-CoA. 2 Reduced ferredoxin + Succinyl-CoA + CO2 + 2 H+ <=> 2 Oxidized ferredoxin + 2-Oxoglutarate + CoA (R01197, EC 1.2.7.11, 1.2.7.3). Catalysed by 2-oxoglutarate/2-oxoacid ferredoxin oxidoreductase subunit alpha: oorA; 2-oxoglutarate/2-oxoacid ferredoxin oxidoreductase subunit beta: oorB; 2-oxoglutarate ferredoxin oxidoreductase subunit delta: oorD (HPPC_02920); 2-oxoglutarate ferredoxin oxidoreductase subunit gamma: oorC (HPPC_02935).
Uroporphyrinogen I <=> Coproporphyrinogen I. Uroporphyrinogen I <=> Coproporphyrinogen I + 4 CO2 (R04972, EC 4.1.1.37). Catalysed by uroporphyrinogen decarboxylase: hemE.
Heme <=> Biliverdin-IX-delta. Heme + 3 Reduced acceptor + 3 Oxygen <=> Biliverdin-IX-delta + CO + Fe2+ + 3 Acceptor + 3 H2O (R11816, EC 1.14.99.58). Catalysed by heme oxygenase (biliverdin-IX-beta and delta-forming): HPPC_01610.
3-Phospho-D-glycerate <=> 3-Phospho-D-glyceroyl phosphate. ATP + 3-Phospho-D-glycerate <=> ADP + 3-Phospho-D-glyceroyl phosphate (R01512, EC 2.7.2.3). Catalysed by phosphoglycerate kinase: pgk (HPPC_06620).
3-Phospho-D-glycerate <=> 3-Phosphonooxypyruvate. 3-Phospho-D-glycerate + NAD+ <=> 3-Phosphonooxypyruvate + NADH + H+ (R01513, EC 1.1.1.95). Catalysed by D-3-phosphoglycerate dehydrogenase / 2-oxoglutarate reductase: HPPC_05120.
L-Serine <=> Pyruvate. L-Serine <=> Pyruvate + Ammonia (R00220, EC 4.3.1.17). Catalysed by L-serine dehydratase: HPPC_00660.
L-Serine <=> O-Phospho-L-serine. O-Phospho-L-serine + H2O <=> L-Serine + Orthophosphate (R00582, EC 3.1.3.3). Catalysed by phosphoserine phosphatase: HPPC_03525.
L-Cystathionine <=> L-Homocysteine. L-Cystathionine + H2O <=> L-Homocysteine + Ammonia + Pyruvate (R01286, EC 4.4.1.13). Catalysed by cysteine-S-conjugate beta-lyase: HPPC_00540.
2-Oxo-5-methylthiopentanoic acid <=> Homomethionine. 2-Oxo-5-methylthiopentanoic acid + L-Amino acid <=> Homomethionine + 2-Oxo acid (R08622, EC 2.6.1.-). Catalysed by branched-chain amino acid aminotransferase: HPPC_07185.
2-Phospho-D-glycerate <=> Phosphoenolpyruvate. 2-Phospho-D-glycerate <=> Phosphoenolpyruvate + H2O (R00658, EC 4.2.1.11). Catalysed by enolase 1/2/3: eno (HPPC_00785).
2-Phospho-D-glycerate <=> 3-Phospho-D-glycerate (R01518, EC 5.4.2.12). Catalysed by 2,3-bisphosphoglycerate-independent phosphoglycerate mutase: HPPC_04925.
Ammonia <=> L-Glutamine. L-Glutamine + H2O <=> L-Glutamate + Ammonia (R00256, EC 6.3.5.5). Catalysed by carbamoyl-phosphate synthase large subunit: carB; carbamoyl-phosphate synthase small subunit: HPPC_06050.
L-Proline <=> (S)-1-Pyrroline-5-carboxylate. L-Proline + NAD+ <=> (S)-1-Pyrroline-5-carboxylate + NADH + H+ (R01248, EC 1.5.1.2). Catalysed by pyrroline-5-carboxylate reductase: HPPC_05640.
L-Proline <=> (S)-1-Pyrroline-5-carboxylate. L-Proline + NADP+ <=> (S)-1-Pyrroline-5-carboxylate + NADPH + H+ (R01251, EC 1.5.1.2). Catalysed by pyrroline-5-carboxylate reductase: HPPC_05640.
L-Proline <=> (S)-1-Pyrroline-5-carboxylate. L-Proline + Quinone <=> (S)-1-Pyrroline-5-carboxylate + Hydroquinone (R01253, EC 1.5.5.2). Catalysed by RHH-type transcriptional regulator, proline utilization regulon repressor / proline dehydrogenase / delta 1-pyrroline-5-carboxylate dehydrogenase: HPPC_00250.
Phosphatidate <=> CDP-diacylglycerol. CDP-diacylglycerol + H2O <=> CMP + Phosphatidate (R01797, EC 3.6.1.26). Catalysed by CDP-diacylglycerol pyrophosphatase: HPPC_04400.
CDP-diacylglycerol <=> Phosphatidylserine. CDP-diacylglycerol + L-Serine <=> CMP + Phosphatidylserine (R01800, EC 2.7.8.8). Catalysed by CDP-diacylglycerol---serine O-phosphatidyltransferase: HPPC_01895.
Phosphatidylserine <=> Phosphatidylethanolamine. Phosphatidylserine <=> Phosphatidylethanolamine + CO2 (R02055, EC 4.1.1.65). Catalysed by phosphatidylserine decarboxylase: HPPC_06675.
Phosphatidate <=> CDP-diacylglycerol. CTP + Phosphatidate <=> Diphosphate + CDP-diacylglycerol (R01799, EC 2.7.7.41). Catalysed by phosphatidate cytidylyltransferase: HPPC_01075.
Phosphatidate <=> 1-Acyl-sn-glycerol 3-phosphate. Phosphatidate + CoA <=> 1-Acyl-sn-glycerol 3-phosphate + Acyl-CoA (R02241, EC 2.3.1.51). Catalysed by 1-acyl-sn-glycerol-3-phosphate acyltransferase: HPPC_06635.
1,2-Diacyl-sn-glycerol <=> Phosphatidate. ATP + 1,2-Diacyl-sn-glycerol <=> ADP + Phosphatidate (R02240, EC 2.7.1.107). Catalysed by diacylglycerol kinase (ATP): HPPC_03280.
Phosphatidylcholine <=> (9Z,12Z,15Z)-Octadecatrienoic acid. Phosphatidylcholine + H2O <=> 1-Acyl-sn-glycero-3-phosphocholine + (9Z,12Z,15Z)-Octadecatrienoic acid (R07859, EC 3.1.1.4). Catalysed by phospholipase A1/A2: HPPC_02460.
Phosphatidylcholine <=> (9Z,12Z,15Z)-Octadecatrienoic acid. Phosphatidylcholine + H2O <=> 2-Acyl-sn-glycero-3-phosphocholine + (9Z,12Z,15Z)-Octadecatrienoic acid (R07860, EC 3.1.1.32). Catalysed by phospholipase A1/A2: HPPC_02460.
ADP <=> ATP. ATP + NDP <=> ADP + Nucleoside triphosphate (R00331, EC 2.7.4.6). Catalysed by nucleoside-diphosphate kinase: ndk (HPPC_00990).
S-Adenosylmethioninamine + Putrescine <=> Spermidine. S-Adenosylmethioninamine + Putrescine <=> 5'-Methylthioadenosine + Spermidine (R01920, EC 2.5.1.16). Catalysed by spermidine synthase: speE (HPPC_04215).
sn-Glycerol 3-phosphate <=> Glycerone phosphate. sn-Glycerol 3-phosphate + NAD+ <=> Glycerone phosphate + NADH + H+ (R00842, EC 1.1.1.94). Catalysed by glycerol-3-phosphate dehydrogenase (NAD(P)+): gpsA (HPPC_04855).
sn-Glycerol 3-phosphate <=> Glycerone phosphate. sn-Glycerol 3-phosphate + NADP+ <=> Glycerone phosphate + NADPH + H+ (R00844, EC 1.1.1.94). Catalysed by glycerol-3-phosphate dehydrogenase (NAD(P)+): gpsA.
sn-Glycerol 3-phosphate <=> 1-Acyl-sn-glycerol 3-phosphate. Acyl phosphate + sn-Glycerol 3-phosphate <=> 1-Acyl-sn-glycerol 3-phosphate + Orthophosphate (R12241, EC 2.3.1.275). Catalysed by acyl phosphate:glycerol-3-phosphate acyltransferase: HPPC_07405.
D-Ribulose 5-phosphate <=> D-Xylulose 5-phosphate (R01529, EC 5.1.3.1). Catalysed by ribulose-phosphate 3-epimerase: HPPC_07610.
2-Polyprenyl-6-methoxy-1,4-benzoquinone <=> 2-Polyprenyl-3-methyl-6-methoxy-1,4-benzoquinone. 2-Polyprenyl-6-methoxy-1,4-benzoquinone + S-Adenosyl-L-methionine <=> 2-Polyprenyl-3-methyl-6-methoxy-1,4-benzoquinone + S-Adenosyl-L-homocysteine (R08774). Catalysed by demethylmenaquinone methyltransferase / 2-methoxy-6-polyprenyl-1,4-benzoquinol methylase: ubiE.
D-Fructose 1,6-bisphosphate <=> Glycerone phosphate + D-Glyceraldehyde 3-phosphate (R01068, EC 4.1.2.13). Catalysed by fructose-bisphosphate aldolase, class II: HPPC_00890.
D-Glyceraldehyde 3-phosphate <=> Glycerone phosphate (R01015, EC 5.3.1.1). Catalysed by triosephosphate isomerase (TIM): tpiA (HPPC_00970).
D-Glyceraldehyde 3-phosphate <=> 3-Phospho-D-glyceroyl phosphate. D-Glyceraldehyde 3-phosphate + Orthophosphate + NAD+ <=> 3-Phospho-D-glyceroyl phosphate + NADH + H+ (R01061, EC 1.2.1.12). Catalysed by glyceraldehyde 3-phosphate dehydrogenase (phosphorylating): HPPC_04640, HPPC_06625.
D-Glyceraldehyde 3-phosphate + D-Fructose 6-phosphate <=> D-Erythrose 4-phosphate + D-Xylulose 5-phosphate. D-Fructose 6-phosphate + D-Glyceraldehyde 3-phosphate <=> D-Erythrose 4-phosphate + D-Xylulose 5-phosphate (R01067, EC 2.2.1.1). Catalysed by transketolase: HPPC_01820.
D-Glyceraldehyde 3-phosphate + Sedoheptulose 7-phosphate <=> D-Xylulose 5-phosphate + D-Ribose 5-phosphate. Sedoheptulose 7-phosphate + D-Glyceraldehyde 3-phosphate <=> D-Ribose 5-phosphate + D-Xylulose 5-phosphate (R01641, EC 2.2.1.1). Catalysed by transketolase: HPPC_01820.
D-Ribose 5-phosphate <=> 5-Phospho-alpha-D-ribose 1-diphosphate. ATP + D-Ribose 5-phosphate <=> AMP + 5-Phospho-alpha-D-ribose 1-diphosphate (R01049, EC 2.7.6.1). Catalysed by ribose-phosphate pyrophosphokinase: HPPC_03760.
D-Ribose 5-phosphate <=> D-Ribulose 5-phosphate (R01056, EC 5.3.1.6). Catalysed by ribose 5-phosphate isomerase B: HPPC_02845.
D-Glyceraldehyde 3-phosphate + Sedoheptulose 7-phosphate <=> D-Erythrose 4-phosphate + D-Fructose 6-phosphate. Sedoheptulose 7-phosphate + D-Glyceraldehyde 3-phosphate <=> D-Erythrose 4-phosphate + D-Fructose 6-phosphate (R08575, EC 2.2.1.2). Catalysed by transaldolase: HPPC_07335.
D-Fructose 6-phosphate <=> D-Fructose 1,6-bisphosphate. D-Fructose 1,6-bisphosphate + H2O <=> D-Fructose 6-phosphate + Orthophosphate (R00762, EC 3.1.3.11). Catalysed by fructose-1,6-bisphosphatase I: HPPC_07615.
Indole <=> L-Tryptophan. L-Serine + Indole <=> L-Tryptophan + H2O (R00674, EC 4.2.1.20). Catalysed by tryptophan synthase alpha chain: trpA; tryptophan synthase beta chain: HPPC_06285.
L-Arginine <=> Urea + L-Ornithine. L-Arginine + H2O <=> L-Ornithine + Urea (R00551, EC 3.5.3.1). Catalysed by arginase: HPPC_07545.
L-Arginine <=> Agmatine. L-Arginine <=> Agmatine + CO2 (R00566, EC 4.1.1.19). Catalysed by arginine decarboxylase: HPPC_05010.
Agmatine <=> N-Carbamoylputrescine. Agmatine + H2O <=> N-Carbamoylputrescine + Ammonia (R01416, EC 3.5.3.12). Catalysed by agmatine deiminase: HPPC_00225.
Agmatine <=> N1-[(S)-3-amino-3-carboxypropyl]agmatine. N1-[(S)-3-amino-3-carboxypropyl]agmatine + NADP+ + H2O <=> Agmatine + L-Aspartate 4-semialdehyde + NADPH + H+ (R13291, EC 1.5.1.55). Catalysed by carboxyaminopropylagmatine dehydrogenase: HPPC_07395.
N1-[(S)-3-amino-3-carboxypropyl]agmatine <=> N1-(3-Aminopropyl)agmatine. N1-[(S)-3-amino-3-carboxypropyl]agmatine <=> N1-(3-Aminopropyl)agmatine + CO2 (R13284, EC 4.1.1.127). Catalysed by carboxyaminopropylagmatine decarboxylase: HPPC_00100.
Prephenate <=> 3-(4-Hydroxyphenyl)pyruvate. Prephenate + NAD+ <=> 3-(4-Hydroxyphenyl)pyruvate + CO2 + NADH + H+ (R01728, EC 1.3.1.12). Catalysed by prephenate dehydrogenase: HPPC_06810.
Isocitrate <=> Oxalosuccinate. Isocitrate + NADP+ <=> Oxalosuccinate + NADPH + H+ (R01899, EC 1.1.1.42). Catalysed by isocitrate dehydrogenase: HPPC_00125.
Oxalosuccinate <=> 2-Oxoglutarate. Oxalosuccinate <=> 2-Oxoglutarate + CO2 (R00268, EC 1.1.1.42). Catalysed by isocitrate dehydrogenase: HPPC_00125.
(S)-Malate <=> Oxaloacetate. (S)-Malate + Quinone <=> Oxaloacetate + Hydroquinone (R00361, EC 1.1.5.4). Catalysed by malate dehydrogenase (quinone): HPPC_00435.
(S)-Malate <=> Fumarate. (S)-Malate <=> Fumarate + H2O (R01082, EC 4.2.1.2). Catalysed by fumarate hydratase, class II: fumC (HPPC_06520).
D-Glucose 1-phosphate <=> alpha-D-Glucose 6-phosphate (R00959, EC 5.4.2.2). Catalysed by phosphomannomutase / phosphoglucomutase: HPPC_06270.
alpha-D-Glucose 6-phosphate <=> beta-D-Glucose 6-phosphate (R02739, EC 5.3.1.9). Catalysed by glucose-6-phosphate isomerase: pgi (HPPC_05680).
beta-D-Glucose 6-phosphate <=> D-Glucono-1,5-lactone 6-phosphate. beta-D-Glucose 6-phosphate + NADP+ <=> D-Glucono-1,5-lactone 6-phosphate + NADPH + H+ (R02736, EC 1.1.1.363, 1.1.1.49). Catalysed by glucose-6-phosphate 1-dehydrogenase: HPPC_05345.
D-Glucono-1,5-lactone 6-phosphate <=> 6-Phospho-D-gluconate. D-Glucono-1,5-lactone 6-phosphate + H2O <=> 6-Phospho-D-gluconate (R02035, EC 3.1.1.31). Catalysed by 6-phosphogluconolactonase: HPPC_05350.
beta-D-Glucose 6-phosphate <=> D-Glucono-1,5-lactone 6-phosphate. beta-D-Glucose 6-phosphate + NAD+ <=> D-Glucono-1,5-lactone 6-phosphate + NADH + H+ (R10907, EC 1.1.1.363). Catalysed by glucose-6-phosphate 1-dehydrogenase: HPPC_05345.
alpha-D-Glucose 6-phosphate <=> beta-D-Fructose 6-phosphate (R02740, EC 5.3.1.9). Catalysed by glucose-6-phosphate isomerase: pgi.
alpha-D-Glucose 6-phosphate <=> D-Fructose 6-phosphate (R13199, EC 5.3.1.9). Catalysed by glucose-6-phosphate isomerase: pgi.
D-Glucose 1-phosphate <=> D-Glucose 6-phosphate (R08639, EC 5.4.2.2). Catalysed by phosphomannomutase / phosphoglucomutase: HPPC_06270.
D-Glucose 6-phosphate <=> D-Glucose. ATP + D-Glucose <=> ADP + D-Glucose 6-phosphate (R00299, EC 2.7.1.2). Catalysed by glucokinase: glk (HPPC_05355).
D-Glucose 6-phosphate <=> D-Fructose 6-phosphate (R00771, EC 5.3.1.9). Catalysed by glucose-6-phosphate isomerase: pgi.
Succinate <=> Fumarate. Quinone + Succinate <=> Hydroquinone + Fumarate (R02164, EC 1.3.5.1). Catalysed by succinate dehydrogenase flavoprotein subunit: HPPC_00960; succinate dehydrogenase iron-sulfur subunit: frdB (HPPC_00955); succinate dehydrogenase subunit C: HPPC_00965.
Fe-coproporphyrin III <=> Coproporphyrin III. Fe-coproporphyrin III + 2 H+ <=> Coproporphyrin III + Fe2+ (R11329, EC 4.99.1.9). Catalysed by protoporphyrin/coproporphyrin ferrochelatase: hemH.
Aminofructose 6-phosphate <=> Iminoerythrose 4-phosphate. Aminofructose 6-phosphate + D-Ribose 5-phosphate <=> Iminoerythrose 4-phosphate + Sedoheptulose 7-phosphate (R06590, EC 2.2.1.1). Catalysed by transketolase: HPPC_01820.
AMP <=> ADP. ATP + AMP <=> 2 ADP (R00127, EC 2.7.4.3). Catalysed by adenylate kinase: adk (HPPC_03115).
IMP <=> Xanthosine 5'-phosphate. IMP + NAD+ + H2O <=> Xanthosine 5'-phosphate + NADH + H+ (R01130, EC 1.1.1.205). Catalysed by IMP dehydrogenase: HPPC_04200.
Xanthosine 5'-phosphate <=> Xanthine. Xanthosine 5'-phosphate + Diphosphate <=> Xanthine + 5-Phospho-alpha-D-ribose 1-diphosphate (R02142, EC 2.4.2.22). Catalysed by xanthine phosphoribosyltransferase: HPPC_03725.
Xanthosine 5'-phosphate <=> Xanthosine. Xanthosine 5'-phosphate + H2O <=> Xanthosine + Orthophosphate (R02719, EC 3.1.3.5). Catalysed by 5'/3'-nucleotidase: surE (HPPC_04685).
Xanthosine <=> Xanthine. Xanthosine + Orthophosphate <=> Xanthine + alpha-D-Ribose 1-phosphate (R02297, EC 2.4.2.1). Catalysed by purine-nucleoside phosphorylase: HPPC_05755.
L-Asparagine <=> L-Aspartate. L-Asparagine + H2O <=> L-Aspartate + Ammonia (R00485, EC 3.5.1.1). Catalysed by L-asparaginase: HPPC_03655.
Ethanol <=> Acetaldehyde. Ethanol + NADP+ <=> Acetaldehyde + NADPH + H+ (R00746, EC 1.1.1.2). Catalysed by alcohol dehydrogenase (NADP+): HPPC_05360.
L-Leucine <=> 4-Methyl-2-oxopentanoate. L-Leucine + 2-Oxoglutarate <=> 4-Methyl-2-oxopentanoate + L-Glutamate (R01090, EC 2.6.1.42). Catalysed by branched-chain amino acid aminotransferase: HPPC_07185.
beta-D-Glucose <=> beta-D-Glucose 6-phosphate. ATP + beta-D-Glucose <=> ADP + beta-D-Glucose 6-phosphate (R01600, EC 2.7.1.2). Catalysed by glucokinase: glk.
Apo-[acyl-carrier protein] <=> Acyl-carrier protein. CoA + Apo-[acyl-carrier protein] <=> Adenosine 3',5'-bisphosphate + Acyl-carrier protein (R01625, EC 2.7.8.7). Catalysed by holo-[acyl-carrier protein] synthase: acpS (HPPC_04075).
alpha-D-Glucose <=> alpha-D-Glucose 6-phosphate. ATP + alpha-D-Glucose <=> ADP + alpha-D-Glucose 6-phosphate (R01786, EC 2.7.1.2). Catalysed by glucokinase: glk.
5-Phosphoribosylamine <=> 5'-Phosphoribosylglycinamide. ATP + 5-Phosphoribosylamine + Glycine <=> ADP + Orthophosphate + 5'-Phosphoribosylglycinamide (R04144, EC 6.3.4.13). Catalysed by phosphoribosylamine---glycine ligase: HPPC_05955.
1-(5'-Phosphoribosyl)-5-amino-4-(N-succinocarboxamide)-imidazole <=> 1-(5'-Phosphoribosyl)-5-amino-4-imidazolecarboxamide. 1-(5'-Phosphoribosyl)-5-amino-4-(N-succinocarboxamide)-imidazole <=> Fumarate + 1-(5'-Phosphoribosyl)-5-amino-4-imidazolecarboxamide (R04559, EC 4.3.2.2). Catalysed by adenylosuccinate lyase: HPPC_05405.
2-Octaprenyl-6-methoxy-1,4-benzoquinone <=> 2-Octaprenyl-3-methyl-6-methoxy-1,4-benzoquinone. 2-Octaprenyl-6-methoxy-1,4-benzoquinone + S-Adenosyl-L-methionine <=> 2-Octaprenyl-3-methyl-6-methoxy-1,4-benzoquinone + S-Adenosyl-L-homocysteine (R04990). Catalysed by demethylmenaquinone methyltransferase / 2-methoxy-6-polyprenyl-1,4-benzoquinol methylase: ubiE.
UDP-glucose <=> D-Glucose 1-phosphate. UTP + D-Glucose 1-phosphate <=> Diphosphate + UDP-glucose (R00289, EC 2.7.7.9). Catalysed by UTP--glucose-1-phosphate uridylyltransferase: HPPC_03560.

Other genes on the map
HPPC_01005: putative glycerol-3-phosphate acyltransferase PlsX [K03621; EC 2.3.1.274]
HPPC_03835: beta-alanine synthetase-like protein [K12251; EC 3.5.1.53]

Modules complete in this genome
Cysteine biosynthesis, serine => cysteine (M00021)
Shikimate pathway, phosphoenolpyruvate + erythrose-4P => chorismate (M00022)
Tryptophan biosynthesis, chorismate => tryptophan (M00023)
Threonine biosynthesis, aspartate => homoserine => threonine (M00018)
Heme biosynthesis, plants and bacteria, glutamate => heme (M00121)
